BV (cumbof/muODE): mandelate degradation I
Organism: an organism or community that the file does not name
9 reactions and 1 gene.

1. 4-hydroxybenzaldehyde:NAD+ oxidoreductase (rxn00957_c0), EC 1.2.1.64
   H2O + NAD + p-Hydroxybenzaldehyde <-> 2 H+ + NADH + 4-Hydroxybenzoate  (cytosol)
   Genes: CP000139_1_1821

2. 4-Hydroxybenzaldehyde:NADP+ oxidoreductase (rxn00958_c0), EC 1.2.1.96
   H2O + NADP + p-Hydroxybenzaldehyde <-> 2 H+ + NADPH + 4-Hydroxybenzoate  (cytosol)
   Genes: CP000139_1_1821

3. Benzaldehyde:NAD+ oxidoreductase (rxn01032_c0), EC 1.2.1.29
   H2O + NAD + Benzaldehyde <-> 2 H+ + NADH + Benzoate  (cytosol)
   Genes: CP000139_1_1821

4. p-Methylbenzaldehyde:NADP+ oxidoreductase (rxn03601_c0), EC 1.2.1.28
   H2O + NADP + p-Tolualdehyde <-> 2 H+ + NADPH + Toluate  (cytosol)

5. Benzaldehyde dehydrogenase (rxn12782_c0), EC 1.2.1.28
   H2O + NAD + p-Tolualdehyde <-> 2 H+ + NADH + Toluate  (cytosol)

6. rxn03934 (rxn03934_c0), EC 1.2.1.28
   H2O + NADP + o-Tolualdehyde <-> 2 H+ + NADPH + o-Toluate  (cytosol)

7. rxn03935 (rxn03935_c0), EC 1.2.1.28
   H2O + NADP + m-Tolualdehyde <-> 2 H+ + NADPH + m-toluate  (cytosol)

8. Benzaldehyde dehydrogenase (rxn12781_c0), EC 1.2.1.28
   H2O + NAD + m-Tolualdehyde <-> 2 H+ + NADH + m-toluate  (cytosol)

9. 3-hydroxybenzaldehyde:NAD+ oxidoreductase (rxn07482_c0), EC 1.2.1.64
   H2O + NAD + 3-Hydroxybenzaldehyde <-> 2 H+ + NADH + 3-Hydroxybenzoate  (cytosol)
   Genes: CP000139_1_1821